One subsystem of Result_A_niger_iMA871 (ankueken/SCC), a genome-scale metabolic model of an organism or community that the file does not name: 6 reactions and 4 genes.

1. L-Xylulose reductase
   NADPH + L-Xylulose => NADP(+) + Xylitol
   Genes: g47908

2. L-Xylulose reductase
   NADP(+) + Xylitol => NADPH + L-Xylulose
   Genes: g47908

3. L-Arabitol dehydrogenase
   NADH + L-Xylulose => NAD(+) + L-Arabitol
   Genes: g46405

4. L-Arabitol dehydrogenase
   NAD(+) + L-Arabitol => NADH + L-Xylulose
   Genes: g46405

5. L-arabinose reductase
   NADP(+) + L-Arabitol => NADPH + L-Arabinose
   Genes: g46249 or g53686

6. L-arabinose reductase
   NADPH + L-Arabinose => NADP(+) + L-Arabitol
   Genes: g46249 or g53686

Genes: g47908, g46405, g46249, g53686

Subsystem: L-Arabinose/Arabitol metabolism